Carbon metabolism - Shewanella sp. JNE2
KEGG pathway shej01200
Organism: Shewanella sp. JNE2 (Prokaryotes > Bacteria > other Gammaproteobacteria > Shewanella)
Genes are placed on KEGG's reference pathway by orthology. The organism may not use every step.
Class: Pathway map

[Pentose phosphate pathway (Pentose phosphate cycle) (module M00004, complete in this genome)]
1) beta-D-Glucose 6-phosphate => D-Glucono-1,5-lactone 6-phosphate. beta-D-Glucose 6-phosphate + NADP+ <=> D-Glucono-1,5-lactone 6-phosphate + NADPH + H+ (R02736, EC 1.1.1.363, 1.1.1.49). Catalysed by glucose-6-phosphate 1-dehydrogenase: zwf (MZ182_09475). Alternatively: beta-D-Glucose 6-phosphate + NAD+ <=> D-Glucono-1,5-lactone 6-phosphate + NADH + H+ (R10907, EC 1.1.1.363). Catalysed by glucose-6-phosphate 1-dehydrogenase: zwf.
2) D-Glucono-1,5-lactone 6-phosphate => 6-Phospho-D-gluconate. D-Glucono-1,5-lactone 6-phosphate + H2O <=> 6-Phospho-D-gluconate (R02035, EC 3.1.1.31). Catalysed by 6-phosphogluconolactonase: pgl (MZ182_09480).
3) 6-Phospho-D-gluconate => D-Ribulose 5-phosphate. 6-Phospho-D-gluconate + NADP+ <=> D-Ribulose 5-phosphate + CO2 + NADPH + H+ (R01528, EC 1.1.1.44). Catalysed by 6-phosphogluconate dehydrogenase: gndA (MZ182_08565). Alternatively: 6-Phospho-D-gluconate + NAD+ <=> D-Ribulose 5-phosphate + CO2 + NADH + H+ (R10221, EC 1.1.1.343). Catalysed by 6-phosphogluconate dehydrogenase: gndA.
4) D-Ribulose 5-phosphate <=> D-Xylulose 5-phosphate (R01529, EC 5.1.3.1). Catalysed by ribulose-phosphate 3-epimerase: rpe (MZ182_19205).
5) From the product of step 3: D-Ribulose 5-phosphate <=> D-Ribose 5-phosphate. D-Ribose 5-phosphate <=> D-Ribulose 5-phosphate (R01056, EC 5.3.1.6). Catalysed by ribose 5-phosphate isomerase A: rpiA (MZ182_15685).
6) D-Ribose 5-phosphate + D-Xylulose 5-phosphate <=> Sedoheptulose 7-phosphate + D-Glyceraldehyde 3-phosphate. Sedoheptulose 7-phosphate + D-Glyceraldehyde 3-phosphate <=> D-Ribose 5-phosphate + D-Xylulose 5-phosphate (R01641, EC 2.2.1.1). Catalysed by transketolase: tkt (MZ182_04035).
7) Sedoheptulose 7-phosphate + D-Glyceraldehyde 3-phosphate <=> D-Erythrose 4-phosphate + D-Fructose 6-phosphate (R08575, EC 2.2.1.2). Catalysed by transaldolase: tal (MZ182_04990).
8) D-Erythrose 4-phosphate + D-Xylulose 5-phosphate <=> D-Fructose 6-phosphate + D-Glyceraldehyde 3-phosphate. D-Fructose 6-phosphate + D-Glyceraldehyde 3-phosphate <=> D-Erythrose 4-phosphate + D-Xylulose 5-phosphate (R01067, EC 2.2.1.1). Catalysed by transketolase: tkt.
9) D-Fructose 6-phosphate <=> alpha-D-Glucose 6-phosphate. alpha-D-Glucose 6-phosphate <=> D-Fructose 6-phosphate (R13199, EC 5.3.1.9). Catalysed by glucose-6-phosphate isomerase: pgi (MZ182_04985).
10) alpha-D-Glucose 6-phosphate <=> beta-D-Glucose 6-phosphate (R02739, EC 5.3.1.9). Catalysed by glucose-6-phosphate isomerase: pgi.

[Citrate cycle (TCA cycle, Krebs cycle) (module M00009, complete in this genome)]
1) Acetyl-CoA + Oxaloacetate <=> Citrate. Citrate + CoA <=> Acetyl-CoA + H2O + Oxaloacetate (R00351, EC 2.3.3.1, 2.3.3.5). Catalysed by citrate synthase: MZ182_11405; 2-methylcitrate synthase: prpC (MZ182_18925).
2) Citrate => Isocitrate. Citrate <=> cis-Aconitate + H2O (R01325, EC 4.2.1.3). Catalysed by aconitate hydratase 2 / 2-methylisocitrate dehydratase: acnB (MZ182_18080). Then: Isocitrate <=> cis-Aconitate + H2O (R01900, EC 4.2.1.3). Catalysed by aconitate hydratase 2 / 2-methylisocitrate dehydratase: acnB. Alternatively: Citrate <=> Isocitrate (R01324, EC 4.2.1.3). Catalysed by aconitate hydratase 2 / 2-methylisocitrate dehydratase: acnB.
3) Isocitrate => 2-Oxoglutarate. Isocitrate + NADP+ <=> Oxalosuccinate + NADPH + H+ (R01899, EC 1.1.1.42). Catalysed by isocitrate dehydrogenase: MZ182_11180. Then: Oxalosuccinate <=> 2-Oxoglutarate + CO2 (R00268, EC 1.1.1.42). Catalysed by isocitrate dehydrogenase: MZ182_11180. Alternatively: Isocitrate + NADP+ <=> 2-Oxoglutarate + CO2 + NADPH + H+ (R00267, EC 1.1.1.42). Catalysed by isocitrate dehydrogenase: MZ182_11180. Alternatively: Isocitrate + NAD+ <=> 2-Oxoglutarate + CO2 + NADH + H+ (R00709, EC 1.1.1.41). Catalysed by isocitrate dehydrogenase (NAD+): MZ182_06135.
4) 2-Oxoglutarate + Enzyme N6-(lipoyl)lysine => [Dihydrolipoyllysine-residue succinyltransferase] S-succinyldihydrolipoyllysine. 2-Oxoglutarate + Thiamin diphosphate <=> 3-Carboxy-1-hydroxypropyl-ThPP + CO2 (R00621, EC 1.2.4.2). Catalysed by 2-oxoglutarate dehydrogenase E1 component: sucA (MZ182_11380). Then: 3-Carboxy-1-hydroxypropyl-ThPP + Enzyme N6-(lipoyl)lysine <=> [Dihydrolipoyllysine-residue succinyltransferase] S-succinyldihydrolipoyllysine + Thiamin diphosphate (R03316, EC 1.2.4.2). Catalysed by 2-oxoglutarate dehydrogenase E1 component: sucA. Alternatively: 2-Oxoglutarate + Enzyme N6-(lipoyl)lysine <=> [Dihydrolipoyllysine-residue succinyltransferase] S-succinyldihydrolipoyllysine + CO2 (R01700, EC 1.2.4.2). Catalysed by 2-oxoglutarate dehydrogenase E1 component: sucA.
5) [Dihydrolipoyllysine-residue succinyltransferase] S-succinyldihydrolipoyllysine => Succinyl-CoA + Enzyme N6-(dihydrolipoyl)lysine. Succinyl-CoA + Enzyme N6-(dihydrolipoyl)lysine <=> CoA + [Dihydrolipoyllysine-residue succinyltransferase] S-succinyldihydrolipoyllysine (R02570, EC 2.3.1.61). Catalysed by 2-oxoglutarate dehydrogenase E2 component (dihydrolipoamide succinyltransferase): odhB (MZ182_11375).
6) Enzyme N6-(dihydrolipoyl)lysine => Enzyme N6-(lipoyl)lysine. Enzyme N6-(dihydrolipoyl)lysine + NAD+ <=> Enzyme N6-(lipoyl)lysine + NADH + H+ (R07618, EC 1.8.1.4). Catalysed by dihydrolipoyl dehydrogenase: lpdA (MZ182_18110).
7) Succinyl-CoA <=> Succinate. ATP + Succinate + CoA <=> ADP + Orthophosphate + Succinyl-CoA (R00405, EC 6.2.1.5). Catalysed by succinyl-CoA synthetase alpha subunit: sucD (MZ182_11365); succinyl-CoA synthetase beta subunit: sucC (MZ182_11370).
8) Succinate <=> Fumarate. Quinone + Succinate <=> Hydroquinone + Fumarate (R02164, EC 1.3.5.1). Catalysed by succinate dehydrogenase flavoprotein subunit: sdhA (MZ182_11390); succinate dehydrogenase iron-sulfur subunit: MZ182_11385; succinate dehydrogenase cytochrome b subunit: sdhC (MZ182_11400); succinate dehydrogenase membrane anchor subunit: sdhD (MZ182_11395); succinate dehydrogenase flavoprotein subunit: frdA (MZ182_01075); succinate dehydrogenase iron-sulfur subunit: MZ182_01070; succinate dehydrogenase subunit C: frdC (MZ182_01065); succinate dehydrogenase subunit D: frdD (MZ182_01060).
9) Fumarate <=> (S)-Malate. (S)-Malate <=> Fumarate + H2O (R01082, EC 4.2.1.2). Catalysed by fumarate hydratase, class I: MZ182_01045, MZ182_09030.
10) (S)-Malate <=> Oxaloacetate. (S)-Malate + NAD+ <=> Oxaloacetate + NADH + H+ (R00342, EC 1.1.1.37). Catalysed by malate dehydrogenase: mdh (MZ182_17140).

[Glycolysis, core module involving three-carbon compounds (module M00002, complete in this genome)]
1) Glycerone phosphate <=> D-Glyceraldehyde 3-phosphate. D-Glyceraldehyde 3-phosphate <=> Glycerone phosphate (R01015, EC 5.3.1.1). Catalysed by triosephosphate isomerase (TIM): tpiA (MZ182_15375).
2) D-Glyceraldehyde 3-phosphate <=> 3-Phospho-D-glyceroyl phosphate. D-Glyceraldehyde 3-phosphate + Orthophosphate + NAD+ <=> 3-Phospho-D-glyceroyl phosphate + NADH + H+ (R01061, EC 1.2.1.12). Catalysed by glyceraldehyde 3-phosphate dehydrogenase (phosphorylating): gap (MZ182_09590), MZ182_09600.
3) 3-Phospho-D-glyceroyl phosphate <=> 3-Phospho-D-glycerate. ATP + 3-Phospho-D-glycerate <=> ADP + 3-Phospho-D-glyceroyl phosphate (R01512, EC 2.7.2.3). Catalysed by phosphoglycerate kinase: MZ182_04045.
4) 3-Phospho-D-glycerate <=> 2-Phospho-D-glycerate. 2-Phospho-D-glycerate <=> 3-Phospho-D-glycerate (R01518, EC 5.4.2.12). Catalysed by 2,3-bisphosphoglycerate-independent phosphoglycerate mutase: gpmM (MZ182_20095).
5) 2-Phospho-D-glycerate <=> Phosphoenolpyruvate. 2-Phospho-D-glycerate <=> Phosphoenolpyruvate + H2O (R00658, EC 4.2.1.11). Catalysed by enolase 1/2/3: eno (MZ182_14500).
6) Phosphoenolpyruvate => Pyruvate. ATP + Pyruvate <=> ADP + Phosphoenolpyruvate (R00200, EC 2.7.1.40). Catalysed by pyruvate kinase: pyk (MZ182_09465).

[Methylcitrate cycle (module M00982, complete in this genome)]
1) Oxaloacetate + Propanoyl-CoA <=> 2-Methylcitrate. 2-Methylcitrate + CoA <=> Propanoyl-CoA + Oxaloacetate + H2O (R00931, EC 2.3.3.5). Catalysed by 2-methylcitrate synthase: prpC.
2) 2-Methylcitrate => 2-Methyl-trans-aconitate. 2-Methylcitrate <=> 2-Methyl-trans-aconitate + H2O (R11263, EC 4.2.1.117). Catalysed by 2-methylcitrate dehydratase (2-methyl-trans-aconitate forming): acnD (MZ182_18930).
3) 2-Methyl-trans-aconitate <=> (Z)-But-2-ene-1,2,3-tricarboxylate (R11264, EC 5.3.3.-). Catalysed by 2-methylaconitate isomerase: prpF (MZ182_18935).
4) (Z)-But-2-ene-1,2,3-tricarboxylate <=> (2S,3R)-3-Hydroxybutane-1,2,3-tricarboxylate. (2S,3R)-3-Hydroxybutane-1,2,3-tricarboxylate <=> (Z)-But-2-ene-1,2,3-tricarboxylate + H2O (R04425, EC 4.2.1.99). Catalysed by aconitate hydratase 2 / 2-methylisocitrate dehydratase: acnB.
5) (2S,3R)-3-Hydroxybutane-1,2,3-tricarboxylate <=> Succinate. (2S,3R)-3-Hydroxybutane-1,2,3-tricarboxylate <=> Pyruvate + Succinate (R00409, EC 4.1.3.30). Catalysed by isocitrate/methylisocitrate lyase: aceA (MZ182_05915); methylisocitrate lyase: prpB (MZ182_18920).
6) Succinate <=> Fumarate. Reaction R02164 (sdhA, MZ182_11385, sdhC, sdhD, frdA, MZ182_01070, frdC, frdD), as in step 8 of module M00009.
7) Fumarate <=> (S)-Malate. Reaction R01082 (MZ182_01045, MZ182_09030), as in step 9 of module M00009.
8) (S)-Malate <=> Oxaloacetate. Reaction R00342 (mdh), as in step 10 of module M00009.

[Glyoxylate cycle (module M00012, complete in this genome)]
1) Acetyl-CoA + Oxaloacetate <=> Citrate. Reaction R00351 (MZ182_11405, prpC), as in step 1 of module M00009.
2) Citrate => cis-Aconitate. Reaction R01325 (acnB), as in step 2 of module M00009.
3) cis-Aconitate => Isocitrate. Reaction R01900 (acnB), as in step 2 of module M00009.
4) Isocitrate => Glyoxylate. Isocitrate <=> Succinate + Glyoxylate (R00479, EC 4.1.3.1). Catalysed by isocitrate/methylisocitrate lyase: aceA.
5) Acetyl-CoA + Glyoxylate <=> (S)-Malate. (S)-Malate + CoA <=> Acetyl-CoA + H2O + Glyoxylate (R00472, EC 2.3.3.9). Catalysed by malate synthase: aceB (MZ182_05910).
6) (S)-Malate <=> Oxaloacetate. Reaction R00342 (mdh), as in step 10 of module M00009.

[Entner-Doudoroff pathway, glucose-6P => glyceraldehyde-3P + pyruvate (module M00008, complete in this genome)]
1) beta-D-Glucose 6-phosphate => D-Glucono-1,5-lactone 6-phosphate. Reaction R02736 (zwf), as in step 1 of module M00004.
2) D-Glucono-1,5-lactone 6-phosphate => 6-Phospho-D-gluconate. Reaction R02035 (pgl), as in step 2 of module M00004.
3) 6-Phospho-D-gluconate => 2-Dehydro-3-deoxy-6-phospho-D-gluconate. 6-Phospho-D-gluconate <=> 2-Dehydro-3-deoxy-6-phospho-D-gluconate + H2O (R02036, EC 4.2.1.12). Catalysed by phosphogluconate dehydratase: edd (MZ182_09485).
4) 2-Dehydro-3-deoxy-6-phospho-D-gluconate <=> D-Glyceraldehyde 3-phosphate + Pyruvate (R05605, EC 4.1.2.14). Catalysed by 2-dehydro-3-deoxyphosphogluconate aldolase / (4S)-4-hydroxy-2-oxoglutarate aldolase: MZ182_09490.

[Glycine cleavage system (module M00621, complete in this genome)]
1) Glycine + Lipoylprotein <=> [Protein]-S8-aminomethyldihydrolipoyllysine + CO2 (R03425, EC 1.4.4.2). Catalysed by glycine cleavage system P protein (glycine dehydrogenase): gcvP (MZ182_17085).
2) [Protein]-S8-aminomethyldihydrolipoyllysine + Tetrahydrofolate <=> Dihydrolipoylprotein + 5,10-Methylenetetrahydrofolate + Ammonia (R04125, EC 2.1.2.10). Catalysed by glycine cleavage system T protein (aminomethyltransferase): gcvT (MZ182_17095).
3) Dihydrolipoylprotein => Lipoylprotein. Dihydrolipoylprotein + NAD+ <=> Lipoylprotein + NADH + H+ (R03815, EC 1.8.1.4). Catalysed by dihydrolipoyl dehydrogenase: lpdA.
4) From the substrate of step 2: Glycine + Tetrahydrofolate => Ammonia + 5,10-Methylenetetrahydrofolate. Glycine + Tetrahydrofolate + NAD+ <=> 5,10-Methylenetetrahydrofolate + Ammonia + CO2 + NADH + H+ (R01221, EC 1.4.1.27). Catalysed by glycine cleavage system P protein (glycine dehydrogenase): gcvP; dihydrolipoyl dehydrogenase: lpdA; glycine cleavage system T protein (aminomethyltransferase): gcvT; glycine cleavage system H protein: gcvH (MZ182_17090).

[Serine biosynthesis, glycerate-3P => serine (module M00020, complete in this genome)]
1) 3-Phospho-D-glycerate => 3-Phosphonooxypyruvate. 3-Phospho-D-glycerate + NAD+ <=> 3-Phosphonooxypyruvate + NADH + H+ (R01513, EC 1.1.1.95). Catalysed by D-3-phosphoglycerate dehydrogenase / 2-oxoglutarate reductase: serA (MZ182_16765).
2) 3-Phosphonooxypyruvate => O-Phospho-L-serine. O-Phospho-L-serine + 2-Oxoglutarate <=> 3-Phosphonooxypyruvate + L-Glutamate (R04173, EC 2.6.1.52). Catalysed by phosphoserine aminotransferase: serC (MZ182_10365).
3) O-Phospho-L-serine => L-Serine. O-Phospho-L-serine + H2O <=> L-Serine + Orthophosphate (R00582, EC 3.1.3.3). Catalysed by phosphoserine phosphatase: serB (MZ182_14790).

[Cysteine biosynthesis, serine => cysteine (module M00021, complete in this genome)]
1) L-Serine => O-Acetyl-L-serine. L-Serine + Acetyl-CoA <=> O-Acetyl-L-serine + CoA (R00586, EC 2.3.1.30). Catalysed by serine O-acetyltransferase: cysE (MZ182_10775).
2) O-Acetyl-L-serine + Hydrogen sulfide => L-Cysteine. O-Acetyl-L-serine + Hydrogen sulfide <=> L-Cysteine + Acetate (R00897, EC 2.5.1.47). Catalysed by cysteine synthase: cysK (MZ182_11915).

[Phosphate acetyltransferase-acetate kinase pathway, acetyl-CoA => acetate (module M00579, complete in this genome)]
1) Acetyl-CoA <=> Acetyl phosphate. Acetyl-CoA + Orthophosphate <=> CoA + Acetyl phosphate (R00230, EC 2.3.1.8). Catalysed by phosphate acetyltransferase: pta (MZ182_11975).
2) Acetyl phosphate <=> Acetate. ATP + Acetate <=> ADP + Acetyl phosphate (R00315, EC 2.7.2.1). Catalysed by acetate kinase: ackA (MZ182_11970).

[Reductive pentose phosphate cycle (Calvin cycle) (module M00165, partly present)]
1) CO2 + D-Ribulose 1,5-bisphosphate => 3-Phospho-D-glycerate. Reaction R00024. No gene is listed for this step.
2) 3-Phospho-D-glycerate <=> 3-Phospho-D-glyceroyl phosphate. Reaction R01512 (MZ182_04045), as in step 3 of module M00002.
3) 3-Phospho-D-glyceroyl phosphate <=> D-Glyceraldehyde 3-phosphate. Reaction R01061 (gap, MZ182_09600), as in step 2 of module M00002.
4) D-Glyceraldehyde 3-phosphate <=> Glycerone phosphate. Reaction R01015 (tpiA), as in step 1 of module M00002.
5) D-Glyceraldehyde 3-phosphate + Glycerone phosphate <=> D-Fructose 1,6-bisphosphate. D-Fructose 1,6-bisphosphate <=> Glycerone phosphate + D-Glyceraldehyde 3-phosphate (R01068, EC 4.1.2.13). Catalysed by fructose-bisphosphate aldolase, class II: fba (MZ182_04050).
6) D-Fructose 1,6-bisphosphate => D-Fructose 6-phosphate. D-Fructose 1,6-bisphosphate + H2O <=> D-Fructose 6-phosphate + Orthophosphate (R00762, EC 3.1.3.11). Catalysed by fructose-1,6-bisphosphatase I: MZ182_03045.
7) D-Fructose 6-phosphate + D-Glyceraldehyde 3-phosphate <=> D-Erythrose 4-phosphate + D-Xylulose 5-phosphate. Reaction R01067 (tkt), as in step 8 of module M00004.
8) D-Erythrose 4-phosphate + Glycerone phosphate => Sedoheptulose 1,7-bisphosphate. Sedoheptulose 1,7-bisphosphate <=> Glycerone phosphate + D-Erythrose 4-phosphate (R01829, EC 4.1.2.13). Catalysed by fructose-bisphosphate aldolase, class II: fba.
9) From the product of step 7: D-Erythrose 4-phosphate + D-Fructose 6-phosphate <=> Sedoheptulose 7-phosphate + D-Glyceraldehyde 3-phosphate. Reaction R08575 (tal), as in step 7 of module M00004.
10) From the product of step 8: Sedoheptulose 1,7-bisphosphate => Sedoheptulose 7-phosphate. Reaction R01845. No gene is listed for this step.
11) Sedoheptulose 7-phosphate + D-Glyceraldehyde 3-phosphate <=> D-Ribose 5-phosphate + D-Xylulose 5-phosphate. Reaction R01641 (tkt), as in step 6 of module M00004.
12) D-Ribose 5-phosphate <=> D-Ribulose 5-phosphate. Reaction R01056 (rpiA), as in step 5 of module M00004.
13) From the product of step 11: D-Xylulose 5-phosphate <=> D-Ribulose 5-phosphate. Reaction R01529 (rpe), as in step 4 of module M00004.
14) D-Ribulose 5-phosphate => D-Ribulose 1,5-bisphosphate. ATP + D-Ribulose 5-phosphate <=> ADP + D-Ribulose 1,5-bisphosphate (R01523, EC 2.7.1.19). Catalysed by phosphoribulokinase: MZ182_16690.

[Photorespiration (module M00532, partly present)]
1) D-Ribulose 1,5-bisphosphate => 2-Phosphoglycolate + 3-Phospho-D-glycerate. Reaction R03140. No gene is listed for this step.
2) 2-Phosphoglycolate => Glycolate. Reaction R01334. No gene is listed for this step.
3) Glycolate + Oxygen => Glyoxylate + Hydrogen peroxide. Reaction R00475. No gene is listed for this step.
4) Hydrogen peroxide => Oxygen. 2 Hydrogen peroxide <=> Oxygen + 2 H2O (R00009, EC 1.11.1.6). Catalysed by catalase: MZ182_02620, MZ182_07075.
5) From the product of step 3: Glyoxylate + L-Glutamate => 2-Oxoglutarate + Glycine. Glycine + 2-Oxoglutarate <=> Glyoxylate + L-Glutamate (R00372, EC 2.6.1.44). Catalysed by alanine-glyoxylate transaminase / serine-glyoxylate transaminase / serine-pyruvate transaminase: MZ182_18760.
- Alternative to step 5: Glyoxylate => Glycine. L-Alanine + Glyoxylate <=> Pyruvate + Glycine (R00369, EC 2.6.1.44). Catalysed by alanine-glyoxylate transaminase / serine-glyoxylate transaminase / serine-pyruvate transaminase: MZ182_18760.
6) Glycine => L-Serine. 5,10-Methylenetetrahydrofolate + Glycine + H2O <=> Tetrahydrofolate + L-Serine (R00945, EC 2.1.2.1). Catalysed by glycine hydroxymethyltransferase: MZ182_14600.
7) L-Serine + Glyoxylate <=> Hydroxypyruvate + Glycine (R00588, EC 2.6.1.45). Catalysed by alanine-glyoxylate transaminase / serine-glyoxylate transaminase / serine-pyruvate transaminase: MZ182_18760.
8) Hydroxypyruvate => D-Glycerate. D-Glycerate + NAD+ <=> Hydroxypyruvate + NADH + H+ (R01388, EC 1.1.1.29). Catalysed by glycerate dehydrogenase: MZ182_04675.
9) D-Glycerate => 3-Phospho-D-glycerate. Reaction R01514. No gene is listed for this step.
10) From the product of step 7: Glycine => Ammonia. Reaction R01221 (gcvP, lpdA, gcvT, gcvH), as in step 4 of module M00621.

[C4-dicarboxylic acid cycle, phosphoenolpyruvate carboxykinase type (module M00170, partly present)]
1) Phosphoenolpyruvate => Oxaloacetate. Orthophosphate + Oxaloacetate <=> H2O + Phosphoenolpyruvate + CO2 (R00345, EC 4.1.1.31). Catalysed by phosphoenolpyruvate carboxylase: ppc (MZ182_19295).
2) Oxaloacetate <=> L-Aspartate. Reaction R00355. No gene is listed for this step.
3) L-Aspartate <=> Oxaloacetate. Reaction R00355. No gene is listed for this step.
4) Oxaloacetate => Phosphoenolpyruvate. ATP + Oxaloacetate <=> ADP + Phosphoenolpyruvate + CO2 (R00341, EC 4.1.1.49). Catalysed by phosphoenolpyruvate carboxykinase (ATP): MZ182_01965.

[Further reactions]
- 3-Hydroxypropionyl-CoA => Propenoyl-CoA. 3-Hydroxypropionyl-CoA <=> Propenoyl-CoA + H2O (R03045, EC 4.2.1.17). Catalysed by 3-hydroxyacyl-CoA dehydrogenase / enoyl-CoA hydratase / 3-hydroxybutyryl-CoA epimerase: fadJ (MZ182_12355); 3-hydroxyacyl-CoA dehydrogenase / enoyl-CoA hydratase / 3-hydroxybutyryl-CoA epimerase / enoyl-CoA isomerase: fadB (MZ182_00065).
- Crotonoyl-CoA <=> (S)-3-Hydroxybutanoyl-CoA. (S)-3-Hydroxybutanoyl-CoA <=> Crotonoyl-CoA + H2O (R03026, EC 4.2.1.17). Catalysed by 3-hydroxyacyl-CoA dehydrogenase / enoyl-CoA hydratase / 3-hydroxybutyryl-CoA epimerase: fadJ; 3-hydroxyacyl-CoA dehydrogenase / enoyl-CoA hydratase / 3-hydroxybutyryl-CoA epimerase / enoyl-CoA isomerase: fadB.
- (S)-3-Hydroxybutanoyl-CoA <=> Acetoacetyl-CoA. (S)-3-Hydroxybutanoyl-CoA + NAD+ <=> Acetoacetyl-CoA + NADH + H+ (R01975, EC 1.1.1.35). Catalysed by 3-hydroxyacyl-CoA dehydrogenase / enoyl-CoA hydratase / 3-hydroxybutyryl-CoA epimerase: fadJ; 3-hydroxyacyl-CoA dehydrogenase / enoyl-CoA hydratase / 3-hydroxybutyryl-CoA epimerase / enoyl-CoA isomerase: fadB.
- Acetoacetyl-CoA <=> Acetyl-CoA. 2 Acetyl-CoA <=> CoA + Acetoacetyl-CoA (R00238, EC 2.3.1.9). Catalysed by acetyl-CoA C-acetyltransferase: MZ182_06680.
- Pyruvate => Phosphoenolpyruvate. ATP + Pyruvate + H2O <=> AMP + Phosphoenolpyruvate + Orthophosphate (R00199, EC 2.7.9.2). Catalysed by pyruvate, water dikinase: ppsA (MZ182_11245).
- (S)-Malate <=> Pyruvate. (S)-Malate + NAD+ <=> Pyruvate + CO2 + NADH + H+ (R00214, EC 1.1.1.38). Catalysed by malate dehydrogenase (oxaloacetate-decarboxylating): MZ182_03570.
- Acetate => Acetyl-CoA. ATP + Acetate + CoA <=> AMP + Diphosphate + Acetyl-CoA (R00235, EC 6.2.1.1). Catalysed by acetyl-CoA synthetase: acs (MZ182_11790).
- Formate + Tetrahydrofolate => 10-Formyltetrahydrofolate. Tetrahydrofolate + Formate + ATP <=> ADP + Orthophosphate + 10-Formyltetrahydrofolate (R00943, EC 6.3.4.3). Catalysed by formate--tetrahydrofolate ligase: MZ182_17595.
- 10-Formyltetrahydrofolate => 5,10-Methenyltetrahydrofolate. 5,10-Methenyltetrahydrofolate + H2O <=> 10-Formyltetrahydrofolate + H+ (R01655, EC 3.5.4.9). Catalysed by methylenetetrahydrofolate dehydrogenase (NADP+) / methenyltetrahydrofolate cyclohydrolase: folD (MZ182_07200).
- 5,10-Methenyltetrahydrofolate => 5,10-Methylenetetrahydrofolate. 5,10-Methylenetetrahydrofolate + NADP+ <=> 5,10-Methenyltetrahydrofolate + NADPH (R01220, EC 1.5.1.5). Catalysed by methylenetetrahydrofolate dehydrogenase (NADP+) / methenyltetrahydrofolate cyclohydrolase: folD.
- 5,10-Methylenetetrahydrofolate => 5-Methyltetrahydrofolate. 5-Methyltetrahydrofolate + NAD+ <=> 5,10-Methylenetetrahydrofolate + NADH + H+ (R07168, EC 1.5.1.54). Catalysed by methylenetetrahydrofolate reductase (NADH): metF (MZ182_02765), metF (MZ182_13125).
- 3-Oxopropanoate => Acetyl-CoA. 3-Oxopropanoate + CoA + NAD+ <=> Acetyl-CoA + CO2 + NADH + H+ (R00705, EC 1.2.1.18, 1.2.1.27). Catalysed by malonate-semialdehyde dehydrogenase (acetylating) / methylmalonate-semialdehyde dehydrogenase: MZ182_05120, MZ182_06685.
- 3-Oxopropanoate => Acetyl-CoA. 3-Oxopropanoate + CoA + NADP+ <=> Acetyl-CoA + CO2 + NADPH + H+ (R00706, EC 1.2.1.18). Catalysed by malonate-semialdehyde dehydrogenase (acetylating) / methylmalonate-semialdehyde dehydrogenase: MZ182_05120, MZ182_06685.
- (S)-Malate <=> Pyruvate + CO2. (S)-Malate + NADP+ <=> Pyruvate + CO2 + NADPH + H+ (R00216, EC 1.1.1.40). Catalysed by malate dehydrogenase (oxaloacetate-decarboxylating)(NADP+): MZ182_02440.
- D-Ribose 5-phosphate <=> 5-Phospho-alpha-D-ribose 1-diphosphate. ATP + D-Ribose 5-phosphate <=> AMP + 5-Phospho-alpha-D-ribose 1-diphosphate (R01049, EC 2.7.6.1). Catalysed by ribose-phosphate pyrophosphokinase: MZ182_03635, prs (MZ182_11675).
- Pyruvate => Acetyl-CoA. Pyruvate + CoA + NAD+ <=> Acetyl-CoA + CO2 + NADH + H+ (R00209, EC 1.2.1.104). Catalysed by pyruvate dehydrogenase E1 component: aceE (MZ182_18120); dihydrolipoyl dehydrogenase: lpdA; pyruvate dehydrogenase E2 component (dihydrolipoyllysine-residue acetyltransferase): aceF (MZ182_18115).
- Crotonoyl-CoA => Butanoyl-CoA. Butanoyl-CoA + NAD+ <=> Crotonoyl-CoA + NADH + H+ (R01171, EC 1.3.1.44). Catalysed by enoyl-[acyl-carrier protein] reductase / trans-2-enoyl-CoA reductase (NAD+): MZ182_07250.
- 2-Oxoglutarate => Succinyl-CoA. 2-Oxoglutarate + CoA + NAD+ <=> Succinyl-CoA + CO2 + NADH + H+ (R08549, EC 1.2.1.105). Catalysed by 2-oxoglutarate dehydrogenase E1 component: sucA; dihydrolipoyl dehydrogenase: lpdA; 2-oxoglutarate dehydrogenase E2 component (dihydrolipoamide succinyltransferase): odhB.
- alpha-D-Glucose 6-phosphate <=> beta-D-Fructose 6-phosphate (R02740, EC 5.3.1.9). Catalysed by glucose-6-phosphate isomerase: pgi.
- L-Serine => Ammonia + Pyruvate. L-Serine <=> Pyruvate + Ammonia (R00220, EC 4.3.1.17, 4.3.1.19). Catalysed by L-serine dehydratase: MZ182_10865; threonine dehydratase: ilvA (MZ182_18765).
- Formate => CO2. Formate + NAD+ <=> H+ + CO2 + NADH (R00519, EC 1.17.1.9). Catalysed by formate dehydrogenase major subunit: fdhF (MZ182_16300), MZ182_19360, MZ182_19380; formate dehydrogenase iron-sulfur subunit: fdh3B (MZ182_19365), fdh3B (MZ182_19385); formate dehydrogenase subunit gamma: MZ182_19370, MZ182_19390.
- Formaldehyde => Formate. S-Formylglutathione + H2O <=> Formate + Glutathione (R00527, EC 3.1.2.12). Catalysed by S-formylglutathione hydrolase: fghA (MZ182_10875).
- Formaldehyde => Formate. S-(Hydroxymethyl)glutathione + NAD+ <=> S-Formylglutathione + NADH + H+ (R06983, EC 1.1.1.284). Catalysed by S-(hydroxymethyl)glutathione dehydrogenase / alcohol dehydrogenase: MZ182_10880.

[Modules complete in this genome]
- Serine biosynthesis, glycerate-3P => serine (M00020)
- Cysteine biosynthesis, serine => cysteine (M00021)
- Citrate cycle, first carbon oxidation, oxaloacetate => 2-oxoglutarate (M00010)
- Citrate cycle, second carbon oxidation, 2-oxoglutarate => oxaloacetate (M00011)
- Glyoxylate cycle (M00012)
- Glycolysis, core module involving three-carbon compounds (M00002)
- Pentose phosphate pathway (Pentose phosphate cycle) (M00004)
- PRPP biosynthesis, ribose-5P => PRPP (M00005)
- Pentose phosphate pathway, oxidative phase, glucose-6P => ribulose-5P (M00006)
- Pentose phosphate pathway, non-oxidative phase, fructose-6P => ribose-5P (M00007)
- Entner-Doudoroff pathway, glucose-6P => glyceraldehyde-3P + pyruvate (M00008)
- Citrate cycle (TCA cycle, Krebs cycle) (M00009)
- Glycine cleavage system (M00621)
- Phosphate acetyltransferase-acetate kinase pathway, acetyl-CoA => acetate (M00579)
- CAM (Crassulacean acid metabolism), dark (M00168)
- Pyruvate oxidation, pyruvate => acetyl-CoA (M00307)
- Methylcitrate cycle (M00982)
